One subsystem of Path2Models BMID000000141422, a genome-scale metabolic model of Acidovorax ebreus (strain TPSY): 7 reactions and 22 genes.
The model assigns no subsystems; reactions are grouped by the KEGG pathway of their KEGG reaction, so a group may be only a fragment of its pathway. Arrows are two-way because the pipeline did not curate directions.

1. L-Glutamine amidohydrolase, EC 1.4.1.13, 1.4.7.1, 3.5.1.2, 3.5.1.38, 4.3.3.6, 6.3.5.4, 6.3.5.5
   H2O + L-glutamine zwitterion ⇌ NH4(+) + L-glutamate  (intracellular)
   Genes: Dtpsy_3136 or Dtpsy_1109 or MetaCyc_GHOO_3190_MONOMER or MetaCyc_GHOO_712_MONOMER or MetaCyc_GHOO_1481_MONOMER or MetaCyc_GHOO_1483_MONOMER or MetaCyc_GHOO_1884_MONOMER or MetaCyc_GHOO_3088_MONOMER or MetaCyc_GHOO_711_MONOMER

2. L-glutamate:NAD+ oxidoreductase (deaminating), EC 1.4.1.2, 1.4.1.3, 1.4.1.4
   H2O + NAD(+) + L-glutamate ⇌ H(+) + NADH(2-) + NH4(+) + 2-oxoglutarate  (intracellular)
   Genes: Dtpsy_0153 or Dtpsy_0892 or Dtpsy_1459 or Dtpsy_0709 or Dtpsy_0710

3. L-Glutamate:NADP+ oxidoreductase (deaminating), EC 1.4.1.13, 1.4.1.2, 1.4.1.3, 1.4.1.4
   H2O + NADP(+) + L-glutamate ⇌ H(+) + NH4(+) + 2-oxoglutarate + NADPH  (intracellular)
   Genes: Dtpsy_0153 or Dtpsy_0892 or Dtpsy_1459 or Dtpsy_0709 or Dtpsy_0710 or MetaCyc_GHOO_712_MONOMER or MetaCyc_GHOO_900_MONOMER or MetaCyc_GHOO_1484_MONOMER

4. D-Glutamine amidohydrolase, EC 3.5.1.2, 3.5.1.35, 3.5.1.38
   NH4(+) + D-glutamate ⇌ D-glutamine + H2O  (intracellular)
   Genes: Dtpsy_3136

5. glutamate racemase, EC 5.1.1.3
   L-glutamate ⇌ D-glutamate  (intracellular)
   Genes: Dtpsy_2354 or MetaCyc_GHOO_2396_MONOMER

6. UDP-N-acetylmuramoyl-L-alanine:D-glutamate ligase(ADP-forming), EC 6.3.2.9
   H(+) + ADP + phosphate + UDP-N-acetylmuramoyl-L-alanyl-D-glutamate(4-) ⇌ UDP-N-acetylmuramoyl-L-alaninate(3-) + ATP + D-glutamate  (intracellular)
   Genes: Dtpsy_2982 or MetaCyc_GHOO_3029_MONOMER

7. UDP-N-acetylmuramate:L-alanine ligase (ADP-forming), EC 6.3.2.8
   H(+) + UDP-N-acetylmuramoyl-L-alaninate(3-) + ADP + phosphate ⇌ ATP + L-alanine zwitterion + UDP-N-acetyl-alpha-D-muramate  (intracellular)
   Genes: Dtpsy_2979 or MetaCyc_GHOO_3026_MONOMER

Subsystem: D-Glutamine and D-glutamate metabolism